Clostridium_butyricum_strain_KNU-L09_SEED_model (Waschina/gapseqEval): Reactions with no subsystem (part 1 of 3)
Organism: Clostridium butyricum
348 reactions and 258 genes.

1. N-Acyl-L-aspartate amidohydrolase, EC 3.5.1.15
   H2O + N-Acyl-L-aspartate ⇌ L-Aspartate + Carboxylic acid  (cytosol_0)
   Genes: fig|1492.48.peg.2345

2. aminopeptidase, EC 3.4.13.18
   H2O + gly-asp-L ⇌ Glycine + L-Aspartate  (cytosol_0)
   Genes: (fig|1492.48.peg.2302 or fig|1492.48.peg.471) or fig|1492.48.peg.368 or fig|1492.48.peg.498 or fig|1492.48.peg.498

3. Gly-Phe aminopeptidase, EC 3.4.11.2
   H2O + Gly-Phe ⇌ Glycine + L-Phenylalanine  (cytosol_0)
   Genes: (fig|1492.48.peg.2302 or fig|1492.48.peg.471) or fig|1492.48.peg.368 or fig|1492.48.peg.498 or fig|1492.48.peg.498

4. aminopeptidase, EC 3.4.13.18
   H2O + L-alanylglycine ⇌ Glycine + L-Alanine  (cytosol_0)
   Genes: (fig|1492.48.peg.471 or fig|1492.48.peg.2302) or fig|1492.48.peg.368 or fig|1492.48.peg.498 or fig|1492.48.peg.498

5. Gly-Try aminopeptidase, EC 3.4.11.2
   H2O + Gly-Tyr ⇌ Glycine + L-Tyrosine  (cytosol_0)
   Genes: (fig|1492.48.peg.2302 or fig|1492.48.peg.471) or fig|1492.48.peg.368 or fig|1492.48.peg.498 or fig|1492.48.peg.498

6. aminopeptidase, EC 3.4.13.18
   H2O + Gly-Gln ⇌ Glycine + L-Glutamine  (cytosol_0)
   Genes: (fig|1492.48.peg.2302 or fig|1492.48.peg.471) or fig|1492.48.peg.368 or fig|1492.48.peg.498 or fig|1492.48.peg.498

7. Gly-Cys aminopeptidase, EC 3.4.11.2
   H2O + Gly-Cys ⇌ Glycine + L-Cysteine  (cytosol_0)
   Genes: (fig|1492.48.peg.2302 or fig|1492.48.peg.471) or fig|1492.48.peg.368 or fig|1492.48.peg.498 or fig|1492.48.peg.498

8. methionyl aminopeptidase
   H2O + gly-glu-L ⇌ L-Glutamate + Glycine  (cytosol_0)
   Genes: (fig|1492.48.peg.471 or fig|1492.48.peg.2302) or fig|1492.48.peg.368 or fig|1492.48.peg.498 or fig|1492.48.peg.498

9. 10-Formyltetrahydrofolate:L-glutamate ligase (ADP-forming), EC 6.3.2.12, 6.3.2.17
   ATP + L-Glutamate + 10-Formyltetrahydrofolate → ADP + Phosphate + H+ + 10-Formyl-THF-L-glutamate  (cytosol_0)
   Genes: fig|1492.48.peg.1589 and fig|1492.48.peg.1589

10. methionyl aminopeptidase
   H2O + ala-L-glu-L ⇌ L-Glutamate + L-Alanine  (cytosol_0)
   Genes: (fig|1492.48.peg.2302 or fig|1492.48.peg.471) or fig|1492.48.peg.368 or fig|1492.48.peg.498 or fig|1492.48.peg.498

11. 4-Hydroxy-L-glutamate:2-oxoglutarate aminotransferase, EC 2.6.1.23
   2-Oxoglutarate + 4-Hydroxy-L-glutamate ⇌ L-Glutamate + 4-Hydroxy-2-oxoglutarate  (cytosol_0)
   Genes: fig|1492.48.peg.1103 or fig|1492.48.peg.2228 or fig|1492.48.peg.1077 or fig|1492.48.peg.1544 or fig|1492.48.peg.1118 or fig|1492.48.peg.901 or fig|1492.48.peg.2214 or fig|1492.48.peg.1195

12. ATP:L-glutamate 1-phosphotransferase, EC 2.7.2.13
   ATP + L-Glutamate + H+ ⇌ ADP + L-Glutamyl 1-phosphate  (cytosol_0)
   Genes: fig|1492.48.peg.826

13. GramPositiveBiomass auto biomass
   0.00180606 Bactoprenyl diphosphate + 0.11104 L-Tyrosine + 0.00858713 Stearoylcardiolipin (B. subtilis) + 0.00793966 Calomide + 0.148326 L-Aspartate + 0.113498 L-Methionine + 0.261005 L-Glutamine + 0.00180606 Stearoyllipoteichoic acid (n=24), linked, glucose substituted + 0.00180606 Anteisoheptadecanoyllipoteichoic acid (n=24), linked, glucose substituted + 0.00793966 fe3 + 0.186842 L-Threonine + 0.00793966 Menaquinone 8 + 0.00793966 10-Formyltetrahydrofolate + 0.00793966 Riboflavin + Protein biosynthesis + 0.00793966 Co2+ + 0.0261242 CTP + 0.00793966 NAD + 0.00180606 glycerol teichoic acid (n=45), linked, glucose substituted + 0.0282247 UTP + 0.00858713 Anteisoheptadecanoylcardiolipin (B. subtilis) + 0.00793966 Putrescine + 0.00180606 Stearoyllipoteichoic acid (n=24), linked, unsubstituted + 0.00858713 Isoheptadecanoylcardiolipin (B. subtilis) + 0.00793966 GSH + 0.00180606 Peptidoglycan polymer (n subunits) + 0.261005 L-Glutamate + RNA transcription + 0.00180606 tcam + 0.267561 L-Alanine + 0.00793966 Cl- + 0.00793966 K+ + 0.00793966 CoA + 0.0191542 dATP + 0.00180606 Isoheptadecanoyllipoteichoic acid (n=24), linked, unsubstituted + 0.00858713 Dianteisoheptadecanoylphosphatidylethanolamine + 0.0424026 GTP + 0.00793966 Ubiquinone-8 + 0.00793966 NADP + 0.00793966 ACP + 0.00793966 Ca2+ + 0.34746 L-Leucine + 0.270429 L-Isoleucine + 0.323695 L-Lysine + 0.00858713 phosphatidylethanolamine dioctadecanoyl + 0.00793966 Mg + 41.257 H+ + 0.00793966 Spermidine + 0.00858713 Phosphatidylglycerol dioctadecanoyl + 0.0191542 TTP + 0.00793966 FAD + 0.00793966 S-Adenosyl-L-methionine + 0.00180606 Stearoyllipoteichoic acid (n=24), linked, D-alanine substituted + 0.00858713 Dianteisoheptadecanoylphosphatidylglycerol + 0.00772511 dCTP + 0.409331 Glycine + 0.00793966 Pyridoxal phosphate + 0.00793966 Cu2+ + 0.00180606 Anteisoheptadecanoyllipoteichoic acid (n=24), linked, D-alanine substituted + 0.193398 L-Arginine + 0.00793966 2-Demethylmenaquinone 8 + 0.00180606 glycerol teichoic acid (n=45), linked, D-ala substituted + 0.00793966 Siroheme + 0.216753 L-Serine + 0.00180606 Anteisoheptadecanoyllipoteichoic acid (n=24), linked, unsubstituted + 0.00793966 TPP + 0.0544956 L-Tryptophan + 0.00793966 Zn2+ + 0.00793966 Mn2+ + 0.00180606 Isoheptadecanoyllipoteichoic acid (n=24), linked, glucose substituted + 0.00793966 5-Methyltetrahydrofolate + 0.00793966 Sulfate + 0.0819482 L-Histidine + 0.00180606 Isoheptadecanoyllipoteichoic acid (n=24), linked, N-acetyl-D-glucosamine + 0.176189 L-Phenylalanine + 0.056954 L-Cysteine + DNA replication + 0.00772511 dGTP + 0.00793966 Heme + 0.00180606 Isoheptadecanoyllipoteichoic acid (n=24), linked, D-alanine substituted + 41.2914 ATP + 0.00180606 Stearoyllipoteichoic acid (n=24), linked, N-acetyl-D-glucosamine + 0.148326 L-Asparagine + 0.307716 L-Valine + 0.00858713 Diisoheptadecanoylphosphatidylethanolamine + 0.00793966 Fe2+ + 0.00180606 Anteisoheptadecanoyllipoteichoic acid (n=24), linked, N-acetyl-D-glucosamine + 0.00793966 Tetrahydrofolate + 0.161028 L-Proline + 0.00180606 glycerol teichoic acid (n=45), linked, unsubstituted + 0.00858713 Diisoheptadecanoylphosphatidylglycerol → 45.354 H2O + Biomass + 0.00793966 Cobinamide + 0.00722423 Peptidoglycan polymer (n-1 subunits) + 41.257 ADP + 0.184905 PPi + 0.00793966 apo-ACP + 0.00793966 Dimethylbenzimidazole + 41.2491 Phosphate  (cytosol_0)

14. Teichoic acid (glucose substituted) export, EC 3.6.3.40
   Prenol-45n teichoic acid-glucose substituted + Peptidoglycan polymer (n-1 subunits) ⇌ H+ + Undecaprenylphosphate + glycerol teichoic acid (n=45), linked, glucose substituted  (cytosol_0)
   Genes: unknown gene and fig|1492.48.peg.3333

15. Teichoic acid (unsubstituted) export, EC 3.6.3.40
   Prenol-45n teichoic acid + Peptidoglycan polymer (n-1 subunits) ⇌ H+ + Undecaprenylphosphate + glycerol teichoic acid (n=45), linked, unsubstituted  (cytosol_0)
   Genes: fig|1492.48.peg.3333 and unknown gene

16. Teichoic acid (D-alanine substituted) export, EC 3.6.3.40
   Prenol-45n teichoic acid-alanine substituted + Peptidoglycan polymer (n-1 subunits) ⇌ H+ + Undecaprenylphosphate + glycerol teichoic acid (n=45), linked, D-ala substituted  (cytosol_0)
   Genes: fig|1492.48.peg.3333 and unknown gene

17. Peptidoglycan subunit synthesis
   Undecaprenyl-diphospho-N-acetylmuramoyl--N-acetylglucosamine-L-ala-D-glu-meso-2-6-diaminopimeloyl-D-ala-D-ala + Peptidoglycan polymer (n-1 subunits) ⇌ Bactoprenyl diphosphate + Peptidoglycan polymer (n subunits)  (cytosol_0)
   Genes: fig|1492.48.peg.1190

18. methionyl aminopeptidase
   H2O + ala-L-Thr-L ⇌ L-Alanine + L-Threonine  (cytosol_0)
   Genes: (fig|1492.48.peg.471 or fig|1492.48.peg.2302) or fig|1492.48.peg.368 or fig|1492.48.peg.498 or fig|1492.48.peg.498

19. aminopeptidase, EC 3.4.13.18
   H2O + Ala-Gln ⇌ L-Alanine + L-Glutamine  (cytosol_0)
   Genes: (fig|1492.48.peg.471 or fig|1492.48.peg.2302) or fig|1492.48.peg.368 or fig|1492.48.peg.498 or fig|1492.48.peg.498

20. aminopeptidase, EC 3.4.13.18
   H2O + ala-L-asp-L ⇌ L-Alanine + L-Aspartate  (cytosol_0)
   Genes: (fig|1492.48.peg.2302 or fig|1492.48.peg.471) or fig|1492.48.peg.368 or fig|1492.48.peg.498 or fig|1492.48.peg.498

21. aminopeptidase, EC 3.4.13.18
   H2O + Ala-His ⇌ L-Alanine + L-Histidine  (cytosol_0)
   Genes: (fig|1492.48.peg.2302 or fig|1492.48.peg.471) or fig|1492.48.peg.368 or fig|1492.48.peg.498 or fig|1492.48.peg.498

22. methionyl aminopeptidase
   H2O + H+ + met-L-ala-L ⇌ L-Alanine + L-Methionine  (cytosol_0)
   Genes: (fig|1492.48.peg.2302 or fig|1492.48.peg.471) or fig|1492.48.peg.368 or fig|1492.48.peg.498 or fig|1492.48.peg.498

23. aminopeptidase, EC 3.4.13.18
   H2O + Gly-Met ⇌ Glycine + L-Methionine  (cytosol_0)
   Genes: (fig|1492.48.peg.471 or fig|1492.48.peg.2302) or fig|1492.48.peg.368 or fig|1492.48.peg.498 or fig|1492.48.peg.498

24. Gly-Leu aminopeptidase, EC 3.4.11.2
   H2O + Gly-Leu ⇌ Glycine + L-Leucine  (cytosol_0)
   Genes: (fig|1492.48.peg.471 or fig|1492.48.peg.2302) or fig|1492.48.peg.368 or fig|1492.48.peg.498 or fig|1492.48.peg.498

25. Glycodeoxycholate amidohydrolase, EC 3.5.1.24
   H2O + Glycodeoxycholate ⇌ Glycine + Deoxycholate  (cytosol_0)
   Genes: fig|1492.48.peg.769 or fig|1492.48.peg.487 or fig|1492.48.peg.2632

26. methionyl aminopeptidase
   H2O + gly-asn-L ⇌ Glycine + L-Asparagine  (cytosol_0)
   Genes: (fig|1492.48.peg.471 or fig|1492.48.peg.2302) or fig|1492.48.peg.368 or fig|1492.48.peg.498 or fig|1492.48.peg.498

27. Taurodeoxycholate amidohydrolase, EC 3.5.1.24
   H2O + Taurodeoxycholate ⇌ Taurine + Deoxycholate  (cytosol_0)
   Genes: fig|1492.48.peg.487 or fig|1492.48.peg.2632 or fig|1492.48.peg.769

28. L-Histidinol:NAD+ oxidoreductase, EC 1.1.1.23
   H2O + 2 NAD + L-Histidinol ⇌ 2 NADH + 3 H+ + L-Histidine  (cytosol_0)
   Genes: fig|1492.48.peg.2760

29. thiazole phosphate synthesis
   ATP + L-Tyrosine + L-Cysteine + 1-deoxy-D-xylulose5-phosphate → H2O + CO2 + PPi + AMP + L-Alanine + 2 H+ + 4-Methyl-5--2-phosphoethyl-thiazole + 4-Hydroxy-benzylalcohol  (cytosol_0)
   Genes: unknown genes and fig|1492.48.peg.2306 and unknown gene and (fig|1492.48.peg.260 or fig|1492.48.peg.1377 or fig|1492.48.peg.876)

30. rxn07056, EC 3.5.1.1, 3.5.1.12, 3.5.1.19
   H2O + Amide ⇌ NH3 + Carboxylic acid  (cytosol_0)
   Genes: fig|1492.48.peg.1542

31. citrate hydroxymutase, EC 4.2.1.3
   Citrate ⇌ Isocitrate  (cytosol_0)
   Genes: unknown genes and (fig|1492.48.peg.361 or fig|1492.48.peg.362) and unknown gene

32. (S,S)-Butane-2,3-diol:NAD+ oxidoreductase
   NAD + (S,S)-2,3-Butanediol ⇌ NADH + H+ + (S)-Acetoin  (cytosol_0)
   Genes: fig|1492.48.peg.1148

33. Acyl carrier protein acetyltransferase
   CoA + Myristoyl-ACP ⇌ Myristoyl-CoA + ACP  (cytosol_0)
   Genes: fig|1492.48.peg.1363

34. stearyl-ACP:[acyl-carrier-protein] transferase, EC 2.3.1.3
   CoA + H+ + Octodecanoyl-ACP ⇌ strcoa + ACP  (cytosol_0)
   Genes: fig|1492.48.peg.1363

35. 13-methyl-tetra-decanoyl-ACP:[acyl-carrier-protein] transferase, EC 2.3.1.0
   CoA + 2 H+ + 13-methyl-tetra-decanoyl-ACP ⇌ fa3coa + ACP  (cytosol_0)
   Genes: fig|1492.48.peg.1363

36. 2-methylbutanoyl-CoA:[acyl-carrier-protein] transferase, EC 2.3.1.0
   2-Methylbutyryl-CoA + ACP ⇌ CoA + H+ + 2-methylbutyryl-ACP  (cytosol_0)
   Genes: fig|1492.48.peg.1363

37. 4-methyl-3-oxo-hexanoyl-ACP:malonyl-[acyl-carrier-protein] C-acyltransferase (decarboxylating), EC 2.3.1.0
   Malonyl-acyl-carrierprotein- + 2-methylbutyryl-ACP → CO2 + ACP + 4-methyl-3-oxo-hexanoyl-ACP  (cytosol_0)
   Genes: fig|1492.48.peg.1365 and fig|1492.48.peg.1360

38. 2-methylpropionyl-CoA:[acyl-carrier-protein] transferase, EC 2.3.1.0
   Isobutyryl-CoA + ACP ⇌ CoA + H+ + isobutyryl-ACP  (cytosol_0)
   Genes: fig|1492.48.peg.1363

39. 2-methylpropionyl-ACP:malonyl-[acyl-carrier-protein] C-acyltransferase (decarboxylating), EC 2.3.1.0
   Malonyl-acyl-carrierprotein- + isobutyryl-ACP → CO2 + ACP + 4-methyl-3-oxo-pentanoyl-ACP  (cytosol_0)
   Genes: fig|1492.48.peg.1360 and fig|1492.48.peg.1365

40. 14-methyl-hexa-decanoyl-ACP:[acyl-carrier-protein] transferase, EC 2.3.1.0
   CoA + 2 H+ + 14-methyl-hexa-decanoyl-ACP ⇌ fa12coa + ACP  (cytosol_0)
   Genes: fig|1492.48.peg.1363

41. anteisoheptadecanoyl-1-acylglycerol-3-phosphate O-acyltransferase, EC 2.3.1.51
   fa12coa + 1-anteisoheptadecanoyl-sn-glycerol 3-phosphate → CoA + 1,2-dianteisoheptadecanoyl-sn-glycerol 3-phosphate + H+  (cytosol_0)
   Genes: unknown gene

42. anteisoheptadecanoyl-Diacylglycerol kinase, EC 2.7.1.107
   ATP + 1,2-Dianteisoheptadecanoyl-sn-glycerol ⇌ ADP + 1,2-dianteisoheptadecanoyl-sn-glycerol 3-phosphate  (cytosol_0)
   Genes: fig|1492.48.peg.1005

43. anteisoheptadecanoyl-phosphatidate cytidylyltransferase, EC 2.7.7.41
   CTP + 1,2-dianteisoheptadecanoyl-sn-glycerol 3-phosphate ⇌ PPi + H+ + CDP-1,2-dianteisoheptadecanoylglycerol  (cytosol_0)
   Genes: fig|1492.48.peg.1475

44. anteisoheptadecanoyl-CDPdiacylglycerol-serine O-phosphatidyltransferase, EC 2.7.8.8
   L-Serine + CDP-1,2-dianteisoheptadecanoylglycerol → CMP + 2 H+ + Dianteisoheptadecanoylphosphatidylserine  (cytosol_0)
   Genes: fig|1492.48.peg.804

45. anteisoheptadecanoyl-phosphatidylserine decarboxylase, EC 4.1.1.65
   2 H+ + Dianteisoheptadecanoylphosphatidylserine ⇌ CO2 + Dianteisoheptadecanoylphosphatidylethanolamine  (cytosol_0)
   Genes: fig|1492.48.peg.296

46. anteisoheptadecanoyl-CDPdiacylglycerol:sn-glycerol-3-phosphate 3-phosphatidyltransferase, EC 2.7.8.5
   Glycerol-3-phosphate + CDP-1,2-dianteisoheptadecanoylglycerol ⇌ CMP + Dianteisoheptadecanoylphosphatidylglycerophosphate  (cytosol_0)
   Genes: fig|1492.48.peg.1503

47. anteisoheptadecanoyl-Phosphatidylglycerophosphate phosphohydrolase, EC 3.1.3.27
   Dianteisoheptadecanoylphosphatidylglycerophosphate + H2O → Dianteisoheptadecanoylphosphatidylglycerol + Phosphate + H+  (cytosol_0)
   Genes: unknown gene

48. anteisoheptadecanoyl-cardiolipin synthase
   2 Dianteisoheptadecanoylphosphatidylglycerol → Glycerol + Anteisoheptadecanoylcardiolipin (B. subtilis)  (cytosol_0)
   Genes: unknown gene

49. Glycerophosphodiester phosphodiesterase (Glycerophosphoglycerol), EC 3.1.4.46
   H2O + Glycerophosphoglycerol ⇌ H+ + Glycerol-3-phosphate + Glycerol  (cytosol_0)
   Genes: fig|1492.48.peg.2528

50. isopentadecanoyl-CDPdiacylglycerol:sn-glycerol-3-phosphate 3-phosphatidyltransferase, EC 2.7.8.5
   Glycerol-3-phosphate + CDP-1,2-diisopentadecanoylglycerol ⇌ CMP + Diisopentadecanoylphosphatidylglycerophosphate  (cytosol_0)
   Genes: fig|1492.48.peg.1503

51. Lysophospholipase L2 (2-acylglycerophosphotidate, n-C12:0), EC 3.1.1.5
   H2O + 2-dodecanoyl-sn-glycerol 3-phosphate ⇌ 2 H+ + Glycerol-3-phosphate + ddca  (cytosol_0)
   Genes: fig|1492.48.peg.2339 or fig|1492.48.peg.1091

52. Lysophospholipase L1 (2-acylglycerophosphotidate, n-C12:0) (periplasm), EC 3.1.1.5
   H2O + 1-dodecanoyl-sn-glycerol 3-phosphate ⇌ H+ + Glycerol-3-phosphate + ddca  (cytosol_0)
   Genes: fig|1492.48.peg.2339 or fig|1492.48.peg.1091

53. Lysophospholipase L2 (2-acylglycerophosphotidate, n-C18:1), EC 3.1.1.5
   H2O + 2-octadec-11-enoyl-sn-glycerol 3-phosphate ⇌ 2 H+ + Glycerol-3-phosphate + octadecenoate  (cytosol_0)
   Genes: fig|1492.48.peg.2339 or fig|1492.48.peg.1091

54. Lysophospholipase L1 (2-acylglycerophosphotidate, n-C18:1) (periplasm), EC 3.1.1.5
   H2O + 1-octadec-11-enoyl-sn-glycerol 3-phosphate ⇌ 2 H+ + Glycerol-3-phosphate + octadecenoate  (cytosol_0)
   Genes: fig|1492.48.peg.1091 or fig|1492.48.peg.2339

55. anteisopentadecanoyl-CDPdiacylglycerol:sn-glycerol-3-phosphate 3-phosphatidyltransferase, EC 2.7.8.5
   Glycerol-3-phosphate + CDP-1,2-dianteisopentadecanoylglycerol ⇌ CMP + Dianteisopentadecanoylphosphatidylglycerophosphate  (cytosol_0)
   Genes: fig|1492.48.peg.1503

56. Lysophospholipase L1 (2-acylglycerophosphotidate, n-C16:0) (periplasm), EC 3.1.1.5
   H2O + 1-hexadecanoyl-sn-glycerol 3-phosphate ⇌ 2 H+ + Glycerol-3-phosphate + Palmitate  (cytosol_0)
   Genes: fig|1492.48.peg.1091 or fig|1492.48.peg.2339

57. Phosphatidylglycerol synthase (n-C16:0), EC 2.7.8.5
   Glycerol-3-phosphate + CDP-1,2-dihexadecanoylglycerol ⇌ CMP + Phosphatidylglycerophosphate dihexadecanoyl  (cytosol_0)
   Genes: fig|1492.48.peg.1503

58. Phosphatidylglycerol synthase (n-C18:1), EC 2.7.8.5
   Glycerol-3-phosphate + CDP-1,2-dioctadec-11-enoylglycerol ⇌ CMP + Phosphatidylglycerophosphate dioctadec-11-enoyl  (cytosol_0)
   Genes: fig|1492.48.peg.1503

59. Lysophospholipase L2 (2-acylglycerophosphotidate, n-C18:0), EC 3.1.1.5
   H2O + 2-octadecanoyl-sn-glycerol 3-phosphate ⇌ 2 H+ + Glycerol-3-phosphate + ocdca  (cytosol_0)
   Genes: fig|1492.48.peg.2339 or fig|1492.48.peg.1091

60. sn-glycerol 3-phosphate:ubiquinone oxidoreductase, EC 1.1.5.3
   Glycerol-3-phosphate + Q ⇌ Glycerone-phosphate + QH2  (cytosol_0)
   Genes: fig|1492.48.peg.2522 or fig|1492.48.peg.285

61. sn-glycerol 3-phosphate:quinone oxidoreductase, EC 1.1.5.3
   Glycerol-3-phosphate + Chinone ⇌ Glycerone-phosphate + Quinol  (cytosol_0)
   Genes: fig|1492.48.peg.2522 or fig|1492.48.peg.285

62. Glycerone phosphate phosphohydrolase (alkaline optimum), EC 3.1.3.1, 3.1.3.2
   H2O + Glycerone-phosphate → Phosphate + Glycerone  (cytosol_0)
   Genes: fig|1492.48.peg.2962

63. Arbutin 6-phosphate glucohydrolase, EC 3.2.1.86
   H2O + Arbutin-6P ⇌ D-glucose-6-phosphate + Quinol  (cytosol_0)
   Genes: fig|1492.48.peg.2726 or fig|1492.48.peg.3234 or fig|1492.48.peg.3206 or fig|1492.48.peg.211 or fig|1492.48.peg.4107 or fig|1492.48.peg.3223 or fig|1492.48.peg.3208 or fig|1492.48.peg.3240 or fig|1492.48.peg.4015 or fig|1492.48.peg.3083 or fig|1492.48.peg.3241

64. D glucose 6 phosphate aldose ketose isomerase, EC 5.3.1.9
   D-glucose-6-phosphate ⇌ D-fructose-6-phosphate  (cytosol_0)
   Genes: fig|1492.48.peg.618

65. ADP:D-fructose-6-phosphate 1-phosphotransferase, EC 2.7.1.146
   ADP + D-fructose-6-phosphate ⇌ AMP + 2 H+ + D-fructose-1,6-bisphosphate  (cytosol_0)
   Genes: fig|1492.48.peg.3725

66. ATP:D-fructose 6-phosphotransferase, EC 2.7.1.1, 2.7.1.4
   ATP + D-Fructose ⇌ ADP + H+ + D-fructose-6-phosphate  (cytosol_0)
   Genes: fig|1492.48.peg.162

67. D mannose 6 phosphate aldose ketose isomerase, EC 5.3.1.8
   D-mannose-6-phosphate ⇌ D-fructose-6-phosphate  (cytosol_0)
   Genes: fig|1492.48.peg.3082

68. beta D fructose 2 6 bisphosphate 2 phosphohydrolase, EC 3.1.3.46
   H2O + D-Fructose 2,6-bisphosphate ⇌ Phosphate + 2 H+ + D-fructose-6-phosphate  (cytosol_0)
   Genes: fig|1492.48.peg.1789

69. Lysophospholipase L1 (2-acylglycerophosphotidate, n-C18:0) (periplasm), EC 3.1.1.5
   H2O + 1-octadecanoyl-sn-glycerol 3-phosphate ⇌ H+ + Glycerol-3-phosphate + ocdca  (cytosol_0)
   Genes: fig|1492.48.peg.1091 or fig|1492.48.peg.2339

70. isohexadecanoyl-CDPdiacylglycerol:sn-glycerol-3-phosphate 3-phosphatidyltransferase, EC 2.7.8.5
   Glycerol-3-phosphate + CDP-1,2-diisohexadecanoylglycerol ⇌ CMP + Diisohexadecanoylphosphatidylglycerophosphate  (cytosol_0)
   Genes: fig|1492.48.peg.1503

71. Lysophospholipase L2 (2-acylglycerophosphotidate, n-C16:1), EC 3.1.1.5
   H2O + 2-hexadec-9-enoyl-sn-glycerol 3-phosphate ⇌ 2 H+ + Glycerol-3-phosphate + hexadecenoate  (cytosol_0)
   Genes: fig|1492.48.peg.2339 or fig|1492.48.peg.1091

72. Phosphatidylglycerol synthase (n-C18:0), EC 2.7.8.5
   Glycerol-3-phosphate + CDP-1,2-dioctadecanoylglycerol ⇌ CMP + Phosphatidylglycerophosphate dioctadecanoyl  (cytosol_0)
   Genes: fig|1492.48.peg.1503

73. Lysophospholipase L2 (2-acylglycerophosphotidate, n-C16:0), EC 3.1.1.5
   H2O + 2-hexadecanoyl-sn-glycerol 3-phosphate ⇌ 2 H+ + Glycerol-3-phosphate + Palmitate  (cytosol_0)
   Genes: fig|1492.48.peg.1091 or fig|1492.48.peg.2339

74. Phosphatidylglycerol synthase (n-C14:1), EC 2.7.8.5
   Glycerol-3-phosphate + CDP-1,2-ditetradec-7-enoylglycerol ⇌ CMP + Phosphatidylglycerophosphate ditetradec-7-enoyl  (cytosol_0)
   Genes: fig|1492.48.peg.1503

75. Lysophospholipase L2 (2-acylglycerophosphotidate, n-C14:0), EC 3.1.1.5
   H2O + 2-tetradecanoyl-sn-glycerol 3-phosphate ⇌ 2 H+ + Glycerol-3-phosphate + Myristic acid  (cytosol_0)
   Genes: fig|1492.48.peg.2339 or fig|1492.48.peg.1091

76. Phosphatidylglycerol synthase (n-C14:0), EC 2.7.8.5
   Glycerol-3-phosphate + CDP-1,2-ditetradecanoylglycerol ⇌ CMP + Phosphatidylglycerophosphate ditetradecanoyl  (cytosol_0)
   Genes: fig|1492.48.peg.1503

77. isoheptadecanoyl-CDPdiacylglycerol:sn-glycerol-3-phosphate 3-phosphatidyltransferase, EC 2.7.8.5
   Glycerol-3-phosphate + CDP-1,2-diisoheptadecanoylglycerol ⇌ CMP + Diisoheptadecanoylphosphatidylglycerophosphate  (cytosol_0)
   Genes: fig|1492.48.peg.1503

78. isoheptadecanoyl-Phosphatidylglycerophosphate phosphohydrolase, EC 3.1.3.27
   H2O + Diisoheptadecanoylphosphatidylglycerophosphate → Diisoheptadecanoylphosphatidylglycerol + Phosphate + H+  (cytosol_0)
   Genes: unknown gene

79. isoheptadecanoyl-cardiolipin synthase
   2 Diisoheptadecanoylphosphatidylglycerol → Glycerol + Isoheptadecanoylcardiolipin (B. subtilis)  (cytosol_0)
   Genes: unknown gene

80. Lysophospholipase L1 (2-acylglycerophosphotidate, n-C16:1) (periplasm), EC 3.1.1.5
   H2O + 1-hexadec-9-enoyl-sn-glycerol 3-phosphate ⇌ 2 H+ + Glycerol-3-phosphate + hexadecenoate  (cytosol_0)
   Genes: fig|1492.48.peg.1091 or fig|1492.48.peg.2339

81. isotetradecanoyl-CDPdiacylglycerol:sn-glycerol-3-phosphate 3-phosphatidyltransferase, EC 2.7.8.5
   Glycerol-3-phosphate + CDP-1,2-diisotetradecanoylglycerol ⇌ CMP + Diisotetradecanoylphosphatidylglycerophosphate  (cytosol_0)
   Genes: fig|1492.48.peg.1503

82. Lysophospholipase L1 (2-acylglycerophosphotidate, n-C14:0) (periplasm), EC 3.1.1.5
   H2O + 1-tetradecanoyl-sn-glycerol 3-phosphate ⇌ H+ + Glycerol-3-phosphate + Myristic acid  (cytosol_0)
   Genes: fig|1492.48.peg.1091 or fig|1492.48.peg.2339

83. Phosphatidylglycerol synthase (n-C12:0), EC 2.7.8.5
   Glycerol-3-phosphate + CDP-1,2-didodecanoylglycerol ⇌ CMP + Phosphatidylglycerophosphate didodecanoyl  (cytosol_0)
   Genes: fig|1492.48.peg.1503

84. Phosphatidylglycerol synthase (n-C16:1), EC 2.7.8.5
   Glycerol-3-phosphate + CDP-1,2-dihexadec-9-enoylglycerol ⇌ CMP + Phosphatidylglycerophosphate dihexadec-9-enoyl  (cytosol_0)
   Genes: fig|1492.48.peg.1503

85. anteisoheptadecanoyl-glycerol-3-phosphate O-acyltransferase, EC 2.3.1.15
   fa12coa + Glycerol-3-phosphate → CoA + 1-anteisoheptadecanoyl-sn-glycerol 3-phosphate  (cytosol_0)
   Genes: unknown gene

86. isoheptadecanoyl-glycerol-3-phosphate O-acyltransferase, EC 2.3.1.15
   Glycerol-3-phosphate + fa11coa → 1-isoheptadecanoyl-sn-glycerol 3-phosphate + CoA  (cytosol_0)
   Genes: unknown gene

87. isoheptadecanoyl-1-acylglycerol-3-phosphate O-acyltransferase, EC 2.3.1.51
   fa11coa + 1-isoheptadecanoyl-sn-glycerol 3-phosphate → H+ + 1,2-diisoheptadecanoyl-sn-glycerol 3-phosphate + CoA  (cytosol_0)
   Genes: unknown gene

88. isoheptadecanoyl-Diacylglycerol kinase, EC 2.7.1.107
   ATP + 1,2-Diisoheptadecanoyl-sn-glycerol ⇌ ADP + 1,2-diisoheptadecanoyl-sn-glycerol 3-phosphate  (cytosol_0)
   Genes: fig|1492.48.peg.1005

89. isoheptadecanoyl-phosphatidate cytidylyltransferase, EC 2.7.7.41
   CTP + 1,2-diisoheptadecanoyl-sn-glycerol 3-phosphate ⇌ PPi + H+ + CDP-1,2-diisoheptadecanoylglycerol  (cytosol_0)
   Genes: fig|1492.48.peg.1475

90. isoheptadecanoyl-CDPdiacylglycerol-serine O-phosphatidyltransferase, EC 2.7.8.8
   L-Serine + CDP-1,2-diisoheptadecanoylglycerol → CMP + 2 H+ + Diisoheptadecanoylphosphatidylserine  (cytosol_0)
   Genes: fig|1492.48.peg.804

91. isoheptadecanoyl-phosphatidylserine decarboxylase, EC 4.1.1.65
   2 H+ + Diisoheptadecanoylphosphatidylserine ⇌ CO2 + Diisoheptadecanoylphosphatidylethanolamine  (cytosol_0)
   Genes: fig|1492.48.peg.296

92. Lysophospholipase L2 (2-acylglycerophosphoethanolamine, n-C14:0), EC 3.1.1.5
   H2O + 2-Acyl-sn-glycero-3-phosphoethanolamine tetradecanoyl ⇌ H+ + Glycerophosphoethanolamine + Myristic acid  (cytosol_0)
   Genes: fig|1492.48.peg.2339 or fig|1492.48.peg.1091

93. Lysophospholipase L1 (2-acylglycerophosphoethanolamine, n-C16:1) (periplasm), EC 3.1.1.5
   H2O + 1-Acyl-sn-glycero-3-phosphoethanolamine hexadec-9-enoyl ⇌ H+ + Glycerophosphoethanolamine + hexadecenoate  (cytosol_0)
   Genes: fig|1492.48.peg.2339 or fig|1492.48.peg.1091

94. Lysophospholipase L2 (2-acylglycerophosphoethanolamine, n-C12:0), EC 3.1.1.5
   H2O + 2-Acyl-sn-glycero-3-phosphoethanolamine dodecanoyl ⇌ H+ + Glycerophosphoethanolamine + ddca  (cytosol_0)
   Genes: fig|1492.48.peg.1091 or fig|1492.48.peg.2339

95. Lysophospholipase L1 (2-acylglycerophosphoethanolamine, n-C18:1) (periplasm), EC 3.1.1.5
   H2O + L-2-Lysophosphatidylethanolamine ⇌ H+ + Glycerophosphoethanolamine + octadecenoate  (cytosol_0)
   Genes: fig|1492.48.peg.1091 or fig|1492.48.peg.2339

96. Lysophospholipase L2 (2-acylglycerophosphoethanolamine, n-C16:0), EC 3.1.1.5
   H2O + 2-Acyl-sn-glycero-3-phosphoethanolamine (n-C16:0) ⇌ H+ + Palmitate + Glycerophosphoethanolamine  (cytosol_0)
   Genes: fig|1492.48.peg.1091 or fig|1492.48.peg.2339

97. Lysophospholipase L1 (2-acylglycerophosphoglycerol, n-C16:0) (periplasm), EC 3.1.1.5
   H2O + 1-Acyl-sn-glycero-3-phosphoglycerol hexadecanoyl ⇌ H+ + Palmitate + Glycerophosphoglycerol  (cytosol_0)
   Genes: fig|1492.48.peg.2339 or fig|1492.48.peg.1091

98. Lysophospholipase L2 (2-acylglycerophosphoglycerol, n-C16:0), EC 3.1.1.5
   H2O + 2-Acyl-sn-glycero-3-phosphoglycerol hexadecanoyl ⇌ H+ + Palmitate + Glycerophosphoglycerol  (cytosol_0)
   Genes: fig|1492.48.peg.1091 or fig|1492.48.peg.2339

99. Lysophospholipase L1 (2-acylglycerophosphoethanolamine, n-C16:0) (periplasm), EC 3.1.1.5
   H2O + 1-Acyl-sn-glycero-3-phosphoethanolamine hexadecanoyl ⇌ H+ + Palmitate + Glycerophosphoethanolamine  (cytosol_0)
   Genes: fig|1492.48.peg.1091 or fig|1492.48.peg.2339

100. Lysophospholipase L2 (2-acylglycerophosphoethanolamine, n-C18:1), EC 3.1.1.5
   H2O + 2-Acyl-sn-glycero-3-phosphoethanolamine octadec-11-enoyl ⇌ H+ + Glycerophosphoethanolamine + octadecenoate  (cytosol_0)
   Genes: fig|1492.48.peg.1091 or fig|1492.48.peg.2339

101. Lysophospholipase L2 (2-acylglycerophosphoethanolamine, n-C18:0), EC 3.1.1.5
   H2O + 2-Acyl-sn-glycero-3-phosphoethanolamine (n-C18:0) ⇌ H+ + Glycerophosphoethanolamine + ocdca  (cytosol_0)
   Genes: fig|1492.48.peg.2339 or fig|1492.48.peg.1091

102. Lysophospholipase L1 (2-acylglycerophosphoethanolamine, n-C14:0) (periplasm), EC 3.1.1.5
   H2O + 1-Acyl-sn-glycero-3-phosphoethanolamine tetradecanoyl ⇌ H+ + Glycerophosphoethanolamine + Myristic acid  (cytosol_0)
   Genes: fig|1492.48.peg.2339 or fig|1492.48.peg.1091

103. Lysophospholipase L1 (2-acylglycerophosphoethanolamine, n-C12:0) (periplasm), EC 3.1.1.5
   H2O + 1-Acyl-sn-glycero-3-phosphoethanolamine dodecanoyl ⇌ H+ + Glycerophosphoethanolamine + ddca  (cytosol_0)
   Genes: fig|1492.48.peg.1091 or fig|1492.48.peg.2339

104. Lysophospholipase L1 (2-acylglycerophosphoethanolamine, n-C14:1) (periplasm), EC 3.1.1.5
   H2O + 1-Acyl-sn-glycero-3-phosphoethanolamine tetradec-7-enoyl ⇌ H+ + Glycerophosphoethanolamine + tetradecenoate  (cytosol_0)
   Genes: fig|1492.48.peg.1091 or fig|1492.48.peg.2339

105. Lysophospholipase L2 (2-acylglycerophosphoethanolamine, n-C16:1), EC 3.1.1.5
   H2O + 2-Acyl-sn-glycero-3-phosphoethanolamine hexadec-9-enoyl ⇌ H+ + Glycerophosphoethanolamine + hexadecenoate  (cytosol_0)
   Genes: fig|1492.48.peg.1091 or fig|1492.48.peg.2339